One subsystem of W293_S158.asm1 (Gibbons-Lab/2023_cdiff_venturelli), a genome-scale metabolic model of an organism or community that the file does not name: 6 reactions and 4 genes.
The model file names no subsystems; reactions are grouped by the subsystem or pathway that their identifiers have in BiGG, VMH, KEGG or MetaCyc, so a group may be only a fragment of its pathway.

1. NADH:flavorubredoxin oxidoreductase, EC 1.7.1.14
   H+ + NADH + 2 Nitric oxide → H2O + Nitrous oxide + NAD+  (cytosol)
   Genes: W293_S158_k141_81_330

2. Nitrate reductase (NADH), EC 1.7.1.1, 1.7.1.2
   H+ + NADH + Nitrate → H2O + NAD+ + Nitrite  (cytosol)
   Genes: W293_S158_k141_74_104

3. Nitrite Reductase (Ubiquinole-8, periplasm)
   2 H+ [periplasm] + Nitrite [periplasm] + 3 Ubiquinol-8 [cytosol] → 2 H2O [periplasm] + Ammonium [periplasm] + 3 Ubiquinone-8 [cytosol]

4. Nitrite Reductase (Menaquinole-8, periplasm)
   2 H+ [periplasm] + 3 Menaquinol 8 [cytosol] + Nitrite [periplasm] → 2 H2O [periplasm] + 3 Menaquinone 8 [cytosol] + Ammonium [periplasm]

5. Urea carboxylase, EC 6.3.4.6
   ATP + Bicarbonate + Urea ⇌ ADP + Allophanate + H+ + Phosphate  (cytosol)
   Genes: W293_S158_k141_81_91

6. Allophanate hydrolase, EC 3.5.1.54
   Allophanate + H2O + 3 H+ → 2 CO2 + 2 Ammonium  (cytosol)
   Genes: W293_S158_k141_81_91 and W293_S158_k141_81_92

Subsystem: Nitrogen metabolism